# Cardiolipin Biosynthesis CL(10:0/i-15:0/18:0/i-20:0) (SMP0181439, PW183131)

Organism: Homo sapiens
Category: Metabolite Pathway / Metabolic

## Summary
Cardiolipin (CL) is an important component of the inner mitochondrial membrane where it constitutes about 20% of the total lipid composition. It is essential for the optimal function of numerous enzymes that are involved in mitochondrial energy metabolism (Wikipedia). Cardiolipin biosynthesis occurs mainly in the mitochondria, but there also exists an alternative synthesis route for CDP-diacylglycerol that takes place in the endoplasmic reticulum. This second route may supplement this pathway. All membrane-localized enzymes are coloured dark green in the image. First, dihydroxyacetone phosphate (or glycerone phosphate) from glycolysis is used by the cytosolic enzyme glycerol-3-phosphate dehydrogenase [NAD(+)] to synthesize sn-glycerol 3-phosphate. Second, the mitochondrial outer membrane enzyme glycerol-3-phosphate acyltransferase esterifies an acyl-group to the sn-1 position of sn-glycerol 3-phosphate to form 1-acyl-sn-glycerol 3-phosphate (lysophosphatidic acid or LPA). Third, the enzyme 1-acyl-sn-glycerol-3-phosphate acyltransferase converts LPA into phosphatidic acid (PA or 1,2-diacyl-sn-glycerol 3-phosphate) by esterifying an acyl-group to the sn-2 position of the glycerol backbone. PA is then transferred to the inner mitochondrial membrane to continue cardiolipin synthesis. Fourth, magnesium-dependent phosphatidate cytidylyltransferase catalyzes the conversion of PA into CDP-diacylglycerol. Fifth, CDP-diacylglycerol--glycerol-3-phosphate 3-phosphatidyltransferase synthesizes phosphatidylglycerophosphate (PGP). Sixth, phosphatidylglycerophosphatase and protein-tyrosine phosphatase dephosphorylates PGP to form phosphatidylglycerol (PG). Last, cardiolipin synthase catalyzes the synthesis of cardiolipin by transferring a phosphatidyl group from a second CDP-diacylglycerol to PG. It requires a divalent metal cation cofactor.

## References
PMID 16678169, PMID 21173190, PMID 22409430, PMID 16460752, PMID 24549054, PMID 7772607, PMID 14702039, PMID 17974005